Cardiolipin Biosynthesis CL(i-13:0/18:2(9Z,11Z)/a-13:0/a-21:0)[rac] (SMP0407397)

Organism: Mus musculus
Category: Metabolite Pathway / Metabolic

Description:
Cardiolipin (CL) is an important component of the inner mitochondrial membrane where it constitutes about 20% of the total lipid composition. It is essential for the optimal function of numerous enzymes that are involved in mitochondrial energy metabolism (Wikipedia). Cardiolipin biosynthesis occurs mainly in the mitochondria, but there also exists an alternative synthesis route for CDP-diacylglycerol that takes place in the endoplasmic reticulum. This second route may supplement this pathway. All membrane-localized enzymes are coloured dark green in the image. First, dihydroxyacetone phosphate (or glycerone phosphate) from glycolysis is used by the cytosolic enzyme glycerol-3-phosphate dehydrogenase [NAD(+)] to synthesize sn-glycerol 3-phosphate. Second, the mitochondrial outer membrane enzyme glycerol-3-phosphate acyltransferase esterifies an acyl-group to the sn-1 position of sn-glycerol 3-phosphate to form 1-acyl-sn-glycerol 3-phosphate (lysophosphatidic acid or LPA). Third, the enzyme 1-acyl-sn-glycerol-3-phosphate acyltransferase converts LPA into phosphatidic acid (PA or 1,2-diacyl-sn-glycerol 3-phosphate) by esterifying an acyl-group to the sn-2 position of the glycerol backbone. PA is then transferred to the inner mitochondrial membrane to continue cardiolipin synthesis. Fourth, magnesium-dependent phosphatidate cytidylyltransferase catalyzes the conversion of PA into CDP-diacylglycerol. Fifth, CDP-diacylglycerol--glycerol-3-phosphate 3-phosphatidyltransferase synthesizes phosphatidylglycerophosphate (PGP). Sixth, phosphatidylglycerophosphatase and protein-tyrosine phosphatase dephosphorylates PGP to form phosphatidylglycerol (PG). Last, cardiolipin synthase catalyzes the synthesis of cardiolipin by transferring a phosphatidyl group from a second CDP-diacylglycerol to PG. It requires a divalent metal cation cofactor.

References:
PMID 3027100, PMID 3755721, PMID 3015943, PMID 1721057, PMID 16682971, PMID 16141072